Citrate cycle (TCA cycle) in Rickettsia rhipicephali (strain 3-7-female6-CWPP)
Subsystem of Path2Models BMID000000140773, a genome-scale metabolic model of Rickettsia rhipicephali (strain 3-7-female6-CWPP). It holds 22 reactions and 18 genes.
The model assigns no subsystems; reactions are grouped by the KEGG pathway of their KEGG reaction, so a group may be only a fragment of its pathway. Arrows are two-way because the pipeline did not curate directions.

reaction | equation | compartment | EC | gene rule | PMID
oxalosuccinate carboxy-lyase (2-oxoglutarate-forming) | H(+) + oxalatosuccinate(3-) <-> CO(2) + 2-oxoglutarate | intracellular | 1.1.1.41, 1.1.1.42, 4.1.1.- | MCC_02560 | -
R00621 | 2 H(+) + 2-oxoglutarate + Thiamine diphosphate <-> CO(2) + 3-Carboxy-1-hydroxypropyl-ThPP | intracellular | 1.2.4.2 | MCC_01825 or MCC_01820 or MCC_04805 or MCC_07370 | -
R03316 | [Dihydrolipoyllysine-residue succinyltransferase] S-succinyldihydrolipoyllysine + Thiamine diphosphate <-> 3-Carboxy-1-hydroxypropyl-ThPP + Enzyme N6-(lipoyl)lysine | intracellular | 1.2.4.2 | MCC_01825 or MCC_01820 or MCC_04805 or MCC_07370 | -
R03270 | H(+) + [Dihydrolipoyllysine-residue acetyltransferase] S-acetyldihydrolipoyllysine + Thiamine diphosphate <-> 2-Hydroxyethyl-ThPP + Enzyme N6-(lipoyl)lysine | intracellular | 1.2.4.1 | MCC_02520 or MCC_02525 or MCC_04495 or MCC_04805 or MCC_07370 | -
pyruvate:thiamin diphosphate acetaldehydetransferase (decarboxylating) | H(+) + H(+) + pyruvate + Thiamine diphosphate <-> CO(2) + 2-Hydroxyethyl-ThPP | intracellular | 1.2.4.1, 2.2.1.6, 4.1.1.1 | MCC_02520 or MCC_02525 or MCC_04495 or MCC_04805 or MCC_07370 | -
pyruvate:ferredoxin 2-oxidoreductase (CoA-acetylating) | H(+) + CO(2) + reduced ferredoxin + acetyl-CoA(4-) <-> CoA + oxidized ferredoxin + pyruvate | intracellular | 1.2.7.-, 1.2.7.1 | MCC_02520 or MCC_02525 or MCC_04495 or MCC_04805 or MCC_07370 | -
2-oxoglutarate:ferredoxin oxidoreductase (decarboxylating) | 2 H(+) + CO(2) + 2 reduced ferredoxin + succinyl-CoA(5-) <-> CoA + 2 oxidized ferredoxin + 2-oxoglutarate | intracellular | 1.2.7.3 | MCC_01820 or MCC_01825 or MCC_04805 or MCC_07370 | -
Isocitrate:NAD+ oxidoreductase (decarboxylating) | NAD(+) + isocitrate(3-) <-> NADH(2-) + CO(2) + 2-oxoglutarate | intracellular | 1.1.1.286, 1.1.1.41 | MCC_02560 | -
enzyme N6-(dihydrolipoyl)lysine:NAD+ oxidoreductase | H(+) + NADH(2-) + Enzyme N6-(lipoyl)lysine <-> dihydrolipoylprotein + NAD(+) | intracellular | 1.8.1.4 | MCC_04805 or MCC_07370 or MCC_01820 or MCC_01825 or MCC_02520 or MCC_02525 or MCC_04495 | -
acetyl-CoA:enzyme N6-(dihydrolipoyl)lysine S-acetyltransferase | dihydrolipoylprotein + acetyl-CoA(4-) <-> CoA + [Dihydrolipoyllysine-residue acetyltransferase] S-acetyldihydrolipoyllysine | intracellular | 2.3.1.12 | MCC_04495 or MCC_02520 or MCC_02525 or MCC_04805 or MCC_07370 | -
succinyl-CoA:enzyme N6-(dihydrolipoyl)lysine S-succinyltransferase | dihydrolipoylprotein + succinyl-CoA(5-) <-> CoA + [Dihydrolipoyllysine-residue succinyltransferase] S-succinyldihydrolipoyllysine | intracellular | 2.3.1.61 | MCC_01820 or MCC_01825 or MCC_04805 or MCC_07370 | -
(S)-malate:NAD+ oxidoreductase | H(+) + NADH(2-) + oxaloacetate <-> NAD(+) + (S)-malate | intracellular | 1.1.1.299, 1.1.1.37, 1.1.1.38 | MCC_03470 | -
(S)-malate hydro-lyase (fumarate-forming) | H2O + fumarate(2-) <-> (S)-malate | intracellular | 4.2.1.2 | MCC_06215 | -
Isocitrate:NADP+ oxidoreductase | H(+) + oxalatosuccinate(3-) + NADPH <-> NADP(+) + isocitrate(3-) | intracellular | 1.1.1.42 | MCC_02560 | -
isocitrate hydro-lyase (cis-aconitate-forming) | H2O + cis-aconitate(3-) <-> isocitrate(3-) | intracellular | 4.2.1.3 | MCC_07340 | -
citrate hydro-lyase (cis-aconitate-forming) | H2O + cis-aconitate(3-) <-> citrate | intracellular | 4.2.1.3, 4.2.1.4 | MCC_07340 | -
acetyl-CoA:oxaloacetate C-acetyltransferase (thioester-hydrolysing) | H2O + acetyl-CoA(4-) + oxaloacetate <-> H(+) + CoA + citrate | intracellular | 2.3.3.1, 2.3.3.3, 4.1.3.7 | MCC_00125 | -
acetyl-CoA:oxaloacetate C-acetyltransferase [(pro-S)-carboxymethyl-forming, ADP-phosphorylating] | CoA + citrate + ATP <-> acetyl-CoA(4-) + oxaloacetate + ADP + phosphate | intracellular | 2.3.3.8, 4.1.3.6 | MCC_00125 | -
Succinate:CoA ligase (ADP-forming) | ADP + phosphate + succinyl-CoA(5-) <-> CoA + succinate(2-) + ATP | intracellular | 6.2.1.4, 6.2.1.5 | MCC_03900 or MCC_03905 | -
Succinate:CoA ligase (GDP-forming) | H(+) + CoA + succinate(2-) + GTP <-> GDP(2-) + phosphate + succinyl-CoA(5-) | intracellular | 6.2.1.4 | MCC_03900 or MCC_03905 | -
Succinate:CoA ligase (IDP-forming) | H(+) + phosphate + IDP + succinyl-CoA(5-) <-> CoA + succinate(2-) + ITP(3-) | intracellular | 6.2.1.4 | MCC_03900 or MCC_03905 | -
Succinate:ubiquinone oxidoreductase | succinate(2-) + Ubiquinone <-> Ubiquinol + fumarate(2-) | intracellular | 1.3.5.1 | MCC_00925 or MCC_01485 or MCC_01490 or MCC_01495 | -

Genes: MCC_02520, MCC_02525, MCC_04495, MCC_04805, MCC_07370, MCC_01820, MCC_01825, MCC_03900, MCC_03905, MCC_02560, MCC_06215, MCC_07340, MCC_00125, MCC_03470, MCC_00925, MCC_01485, MCC_01490, MCC_01495